Streptomycin biosynthesis - Erwinia sp. LJJL01
KEGG pathway erwl00521
Organism: Erwinia sp. LJJL01 (Prokaryotes > Bacteria > Enterobacteria > Erwinia)
The steps and any description are KEGG's general ones. This genome's genes are matched to them by orthology.
Only part of this genome's gene assignments is listed here.
Class: Metabolism > Biosynthesis of other secondary metabolites

[Reactions]
dTDP-glucose => dTDP-4-oxo-6-deoxy-D-glucose. dTDP-glucose <=> dTDP-4-oxo-6-deoxy-D-glucose + H2O (R06513, EC 4.2.1.46). Catalysed by dTDP-glucose 4,6-dehydratase: rfbB (ACLI4M_01415).
D-Glucose 1-phosphate <=> D-Glucose 6-phosphate (R08639, EC 5.4.2.2). Catalysed by phosphoglucomutase: pgm (ACLI4M_16325).
1D-myo-Inositol 3-phosphate => myo-Inositol. 1D-myo-Inositol 3-phosphate + H2O <=> myo-Inositol + Orthophosphate (R01187, EC 3.1.3.25). Catalysed by myo-inositol-1(or 4)-monophosphatase: suhB (ACLI4M_03560).
D-Glucose => D-Glucose 6-phosphate. ATP + D-Glucose <=> ADP + D-Glucose 6-phosphate (R00299, EC 2.7.1.2). Catalysed by glucokinase: glk (ACLI4M_02845).
